A KEGG organism pathway
Organism: Cobetia sp. D5 (Prokaryotes > Bacteria > other Gammaproteobacteria > Cobetia)
Derived from the reference map by orthology, which does not show that the pathway is active here.
Only part of this genome's gene assignments is listed here.

Reaction sequence 1 (genes listed for only part of it):
1) L-Valine <=> 3-Methyl-2-oxobutanoic acid. L-Valine + 2-Oxoglutarate <=> 3-Methyl-2-oxobutanoic acid + L-Glutamate (R01214, EC 2.6.1.42). Catalysed by branched-chain amino acid aminotransferase: U0O11_01370.
2) 3-Methyl-2-oxobutanoic acid => 2-Dehydropantoate. 5,10-Methylenetetrahydrofolate + 3-Methyl-2-oxobutanoic acid + H2O <=> Tetrahydrofolate + 2-Dehydropantoate (R01226, EC 2.1.2.11). Catalysed by 3-methyl-2-oxobutanoate hydroxymethyltransferase: panB (U0O11_00790).
3) 2-Dehydropantoate <=> (R)-Pantoate. Reaction R02472.
4) New starting compound: L-Aspartate => beta-Alanine. L-Aspartate <=> beta-Alanine + CO2 (R00489, EC 4.1.1.11). Catalysed by aspartate 1-decarboxylase: panD (U0O11_00780).
5) (R)-Pantoate + beta-Alanine => Pantothenate. ATP + (R)-Pantoate + beta-Alanine <=> AMP + Diphosphate + Pantothenate (R02473, EC 6.3.2.1). Catalysed by pantoate--beta-alanine ligase: panC (U0O11_00785).

Reaction sequence 2 (genes listed for only part of it):
1) Pantothenate => D-4'-Phosphopantothenate. Reaction R03018.
2) D-4'-Phosphopantothenate => (R)-4'-Phosphopantothenoyl-L-cysteine. CTP + D-4'-Phosphopantothenate + L-Cysteine <=> CMP + Diphosphate + (R)-4'-Phosphopantothenoyl-L-cysteine (R04231, EC 6.3.2.5). Catalysed by phosphopantothenoylcysteine decarboxylase / phosphopantothenate---cysteine ligase: coaBC (U0O11_15905).
3) (R)-4'-Phosphopantothenoyl-L-cysteine => Pantetheine 4'-phosphate. (R)-4'-Phosphopantothenoyl-L-cysteine <=> Pantetheine 4'-phosphate + CO2 (R03269, EC 4.1.1.36). Catalysed by phosphopantothenoylcysteine decarboxylase / phosphopantothenate---cysteine ligase: coaBC.
4) Pantetheine 4'-phosphate <=> Dephospho-CoA. ATP + Pantetheine 4'-phosphate <=> Diphosphate + Dephospho-CoA (R03035, EC 2.7.7.3). Catalysed by pantetheine-phosphate adenylyltransferase: coaD (U0O11_15335).
5) Dephospho-CoA => CoA. ATP + Dephospho-CoA <=> ADP + CoA (R00130, EC 2.7.1.24). Catalysed by dephospho-CoA kinase: coaE (U0O11_03695).

Further reactions:
* Pantetheine 4'-phosphate <=> Dephospho-CoA. Dephospho-CoA + H2O <=> Pantetheine 4'-phosphate + AMP (R03036, EC 3.6.1.9). Catalysed by nucleoside triphosphate diphosphatase: mazG (U0O11_04660).
* CoA + Apo-[acyl-carrier protein] => Acyl-carrier protein + Adenosine 3',5'-bisphosphate. CoA + Apo-[acyl-carrier protein] <=> Adenosine 3',5'-bisphosphate + Acyl-carrier protein (R01625, EC 2.7.8.7). Catalysed by holo-[acyl-carrier protein] synthase: acpS (U0O11_04635).
* Pyruvate => (S)-2-Acetolactate. (S)-2-Acetolactate + CO2 <=> 2 Pyruvate (R00226, EC 2.2.1.6). Catalysed by acetolactate synthase I/II/III large subunit: U0O11_09270; acetolactate synthase I/III small subunit: ilvN (U0O11_16340).
* (S)-2-Acetolactate => (R)-2,3-Dihydroxy-3-methylbutanoate. (R)-2,3-Dihydroxy-3-methylbutanoate + NADP+ <=> (S)-2-Acetolactate + NADPH + H+ (R04439, EC 1.1.1.86). Catalysed by ketol-acid reductoisomerase: ilvC (U0O11_16330).
* (R)-2,3-Dihydroxy-3-methylbutanoate => 3-Methyl-2-oxobutanoic acid. (R)-2,3-Dihydroxy-3-methylbutanoate <=> 3-Methyl-2-oxobutanoic acid + H2O (R04441, EC 4.2.1.9). Catalysed by dihydroxy-acid dehydratase: ilvD (U0O11_13020).
* 5,6-Dihydrouracil <=> Uracil. 5,6-Dihydrouracil + NAD+ <=> Uracil + NADH + H+ (R00977, EC 1.3.1.1). Catalysed by dihydropyrimidine dehydrogenase (NAD+) subunit PreA: preA (U0O11_02040).
* 5,6-Dihydrouracil => 3-Ureidopropionate. 5,6-Dihydrouracil + H2O <=> 3-Ureidopropionate (R02269, EC 3.5.2.2). Catalysed by dihydropyrimidinase: hydA (U0O11_02050).

Name of this pathway: Pantothenate and CoA biosynthesis - Cobetia sp. D5
KEGG pathway cobd00770
Class: Metabolism > Metabolism of cofactors and vitamins

Modules complete in this genome:
* Valine/isoleucine biosynthesis, pyruvate => valine / 2-oxobutanoate => isoleucine (M00019)
* Pyrimidine degradation, uracil => beta-alanine, thymine => 3-aminoisobutanoate (M00046)
* Pantothenate biosynthesis, valine/L-aspartate => pantothenate (M00119)
* Coenzyme A biosynthesis, pantothenate => CoA (M00120)
